One subsystem of Path2Models BMID000000140285, a genome-scale metabolic model of Salinibacter ruber (strain M8): 5 reactions and 5 genes.
The model assigns no subsystems; reactions are grouped by the KEGG pathway of their KEGG reaction, so a group may be only a fragment of its pathway. Arrows are two-way because the pipeline did not curate directions.

1. D-glyceraldehyde-3-phosphate aldose-ketose-isomerase, EC 5.3.1.1
   glycerone phosphate ⇌ D-glyceraldehyde 3-phosphate  (intracellular)
   Genes: SRM_02116 or MetaCyc_GCIK_3184_MONOMER

2. 1D-myo-Inositol 4-phosphate phosphohydrolase, EC 3.1.3.25
   H2O + 1D-myo-inositol 4-phosphate(2-) ⇌ myo-inositol + phosphate  (intracellular)
   Genes: SRM_00614 or MetaCyc_GCIK_3145_MONOMER

3. 1D-myo-Inositol 3-phosphate phosphohydrolase, EC 3.1.3.25
   H2O + 1D-myo-inositol 3-phosphate(2-) ⇌ myo-inositol + phosphate  (intracellular)
   Genes: SRM_00614 or MetaCyc_GCIK_1178_MONOMER or MetaCyc_GCIK_3145_MONOMER

4. 1D-myo-Inositol 1-phosphate phosphohydrolase, EC 3.1.3.25
   H2O + 1D-myo-inositol 1-phosphate(2-) ⇌ myo-inositol + phosphate  (intracellular)
   Genes: SRM_00614 or MetaCyc_GCIK_1178_MONOMER or MetaCyc_GCIK_3145_MONOMER

5. 1D-myo-inositol-3-phosphate lyase (isomerizing), EC 5.5.1.4
   beta-D-glucose 6-phosphate(2-) ⇌ 1D-myo-inositol 3-phosphate(2-)  (intracellular)

Subsystem: Inositol phosphate metabolism